Alanine, aspartate and glutamate metabolism in an organism or community that the file does not name
Subsystem of TBhypo680 (joshamilton/Hamilton_acI_2017), a genome-scale metabolic model of an organism or community that the file does not name. It holds 9 reactions and 9 genes.
The model file names no subsystems; reactions are grouped by the subsystem or pathway that their identifiers have in BiGG, VMH, KEGG or MetaCyc, so a group may be only a fragment of its pathway.

- 1-Pyrroline-5-carboxylate <=> L-Glutamate in the cytosol. L-1-Pyrroline-5-carboxylate:NAD+ oxidoreductase (EC 1.5.1.12), encoded by TBhypo680_CDS_1546.
- L-Glutamate => L-Glutamine in the cytosol. L-Glutamate:ammonia ligase (ADP-forming) (EC 6.3.1.2), encoded by TBhypo680_CDS_1395.
- L-Glutamate <=> 2-Oxoglutarate in the cytosol. L-Glutamate:NADP+ oxidoreductase (deaminating) (EC 1.4.1.3, 1.4.1.4), encoded by TBhypo680_CDS_2404.
- L-Glutamate <=> 2-Oxoglutarate in the cytosol. L-Glutamate:NAD+ oxidoreductase (deaminating) (EC 1.4.1.2, 1.4.1.3, 1.4.1.4), encoded by TBhypo680_CDS_2404.
- L-Aspartate => Oxaloacetate in the cytosol. L-Aspartic acid:oxygen oxidoreductase (deaminating) (EC 1.4.3.16, 1.4.3.2), encoded by TBhypo680_CDS_2439.
- L-Aspartate <=> Oxaloacetate in the cytosol. L-Aspartate:2-oxoglutarate aminotransferase (EC 2.6.1.1), encoded by TBhypo680_CDS_1820.
- L-Aspartate + Citrulline <=> L-Argininosuccinate in the cytosol. L-Citrulline:L-aspartate ligase (AMP-forming) (EC 6.3.4.5), encoded by TBhypo680_CDS_1767 or TBhypo680_CDS_1682.
- L-Alanine <=> Pyruvate in the cytosol. L-Alanine:NAD+ oxidoreductase (deaminating) (EC 1.4.1.1), encoded by TBhypo680_CDS_2148.
- GABA <=> 4-Oxobutanoate in the cytosol. 4-Aminobutanoate:2-oxoglutarate aminotransferase (EC 2.6.1.19), encoded by TBhypo680_CDS_2066.